186192.0 (lanl/friendlyNets): Arginine and proline metabolism
Organism: Marinithermus hydrothermalis
25 reactions and 28 genes.
The model file names no subsystems; reactions are grouped by the subsystem or pathway that their identifiers have in BiGG, VMH, KEGG or MetaCyc, so a group may be only a fragment of its pathway.

1. N2-Acetyl-L-ornithine:2-oxoglutarate aminotransferase, EC 2.6.1.11
   2-Oxoglutarate + N-Acetylornithine <-> 2-Acetamido-5-oxopentanoate + L-Glutamate  (cytosol)
   Genes: AEB10863.1

2. ATP:L-glutamate 5-phosphotransferase, EC 2.7.2.11
   L-Glutamate + ATP -> L-Glutamyl 5-phosphate + ADP  (cytosol)
   Genes: AEB12618.1

3. L-glutamate-5-semialdehyde:NADP+ 5-oxidoreductase (phosphorylating), EC 1.2.1.41
   NADPH + H+ + L-Glutamyl 5-phosphate -> L-Glutamate5-semialdehyde + NADP + Phosphate  (cytosol)
   Genes: AEB12619.1

4. L-Glutamate 5-semialdehyde:NAD+ oxidoreductase, EC 1.2.1.88, 1.5.1.12
   H2O + NAD + L-Glutamate5-semialdehyde -> NADH + L-Glutamate + 2 H+  (cytosol)
   Genes: AEB12863.1

5. Acetyl-CoA:L-glutamate N-acetyltransferase, EC 2.3.1.1
   Acetyl-CoA + L-Glutamate -> N-Acetyl-L-glutamate + CoA + H+  (cytosol)
   Genes: AEB12404.1 or AEB12228.1 or AEB11172.1 or AEB12936.1 or AEB12775.1 or AEB11528.1 or AEB11559.1 or AEB12490.1

6. N2-Acetyl-L-ornithine:L-glutamate N-acetyltransferase, EC 2.3.1.35
   N-Acetylornithine + L-Glutamate <-> Ornithine + N-Acetyl-L-glutamate  (cytosol)
   Genes: AEB12490.1

7. L-ornithine ammonia-lyase (cyclizing; L-proline-forming), EC 4.3.1.12
   Ornithine -> NH3 + L-Proline  (cytosol)
   Genes: AEB12196.1

8. Proline dehydrogenase, EC 1.5.99.8
   FAD + L-Proline <-> 1-Pyrroline-5-carboxylate + FADH2  (cytosol)
   Genes: AEB12864.1

9. L-Proline:NADP+ 5-oxidoreductase, EC 1.5.1.2
   NADP + L-Proline <-> NADPH + 2 H+ + 1-Pyrroline-5-carboxylate  (cytosol)
   Genes: AEB11929.1

10. L-Proline:NAD+ 5-oxidoreductase, EC 1.5.1.2
   NAD + L-Proline <-> NADH + 2 H+ + 1-Pyrroline-5-carboxylate  (cytosol)
   Genes: AEB11929.1

11. N2-Acetyl-L-ornithine amidohydrolase, EC 3.5.1.14, 3.5.1.16
   H2O + N-Acetylornithine <-> Acetate + Ornithine  (cytosol)
   Genes: AEB11532.1 or AEB11996.1 or AEB12527.1

12. N-acetyl-L-citrulline amidohydrolase, EC 3.5.1.16
   N-Acetyl-L-citrulline + H2O <-> Acetate + Citrulline  (cytosol)
   Genes: AEB12527.1 or AEB11532.1 or AEB11996.1

13. Carbamoyl-phosphate:L-ornithine carbamoyltransferase, EC 2.1.3.3
   Ornithine + Carbamoylphosphate -> Phosphate + H+ + Citrulline  (cytosol)
   Genes: AEB12492.1

14. ATP:N-acetyl-L-glutamate 5-phosphotransferase, EC 2.7.2.8
   ATP + N-Acetyl-L-glutamate <-> n-acetylglutamyl-phosphate + ADP  (cytosol)
   Genes: AEB11287.1

15. N-acetyl-L-glutamate-5-semialdehyde:NADP+ 5-oxidoreductase (phosphrylating), EC 1.2.1.38
   NADPH + H+ + n-acetylglutamyl-phosphate -> NADP + Phosphate + 2-Acetamido-5-oxopentanoate  (cytosol)
   Genes: AEB12491.1

16. L-glutamate 5-semialdehyde dehydratase (spontaneous)
   L-Glutamate5-semialdehyde -> H2O + H+ + 1-Pyrroline-5-carboxylate  (cytosol)

17. L-arginine carboxy-lyase (agmatine-forming), EC 4.1.1.19
   L-Arginine + H+ -> Agmatine + CO2  (cytosol)
   Genes: AEB11372.1

18. Agmatine amidinohydrolase, EC 3.5.3.11
   H2O + Agmatine -> Putrescine + Urea  (cytosol)
   Genes: AEB12421.1

19. Urea:carbon-dioxide ligase (ADP-forming), EC 6.3.4.6
   ATP + Urea + H2CO3 -> ADP + Phosphate + H+ + Allophanate  (cytosol)

20. Urea-1-carboxylate amidohydrolase, EC 3.5.1.54
   Allophanate + H2O + 3 H+ -> 2 CO2 + 2 NH3  (cytosol)
   Genes: AEB12908.1 and AEB12908.1

21. carboxyspermidine:NADP+ oxidoreductase, EC 1.5.1.-, 1.5.1.43
   NADPH + H+ + Putrescine + L-Aspartate4-semialdehyde <-> (2S)-2-amino-5-[(3-aminopropyl)amino]pentanoate + H2O + NADP  (cytosol)
   Genes: AEB10931.1

22. carboxyspermidine carboxy-lyase (spermidine-forming), EC 4.1.1.-, 4.1.1.96
   H+ + (2S)-2-amino-5-[(3-aminopropyl)amino]pentanoate -> CO2 + Spermidine  (cytosol)

23. L-Arginine amidinohydrolase, EC 3.5.3.1
   H2O + L-Arginine -> Urea + Ornithine  (cytosol)
   Genes: AEB11596.1

24. 4-Aminobutyraldehyde:NAD+ oxidoreductase, EC 1.2.1.3
   4-Aminobutanal + H2O + NADP -> NADPH + 2 H+ + GABA  (cytosol)
   Genes: AEB12019.1 or AEB11660.1

25. 4-aminobutanal:NAD+ 1-oxidoreductase, EC 1.2.1.-, 1.2.1.19, 1.2.1.3
   H2O + NAD + 4-Aminobutanal -> NADH + 2 H+ + GABA  (cytosol)
   Genes: AEB12019.1 or AEB11660.1

Genes: AEB12618.1, AEB12404.1, AEB12228.1, AEB11172.1, AEB12936.1, AEB12775.1, AEB11528.1, AEB11559.1, AEB12490.1, AEB12196.1, AEB12864.1, AEB10863.1, AEB11372.1, AEB11287.1, AEB11596.1, AEB11929.1, AEB11532.1, AEB11996.1, AEB12527.1, AEB12421.1, AEB12019.1, AEB11660.1, AEB12619.1, AEB12491.1, AEB12863.1, AEB12908.1, AEB12492.1, AEB10931.1